One subsystem of reduced_model_S19 (LewisLabUCSD/iCHO3K), a genome-scale metabolic model of an organism or community that the file does not name: 164 reactions and 136 genes.

1. adenylate kinase, EC 2.7.4.3
   atp c10h12n5o13p3 + amp c10h12n5o7p <-> 2 adp c10h12n5o10p2  (cytosol)
   Genes: Cmpk1 or Ak1 or Ak5 or Ak7 or Ak8 or Ak9 or LOC100774576

2. adenylate kinase, mitochondrial, EC 2.7.4.3
   atp c10h12n5o13p3 + amp c10h12n5o7p <-> 2 adp c10h12n5o10p2  (mitochondrion)
   Genes: Ak2 or Ak3 or LOC100774512 or Ak4

3. adentylate kinase (GTP), EC 2.7.4.10, 2.7.4.4
   gtp c10h12n5o14p3 + amp c10h12n5o7p <-> adp c10h12n5o10p2 + gdp c10h12n5o11p2  (mitochondrion)
   Genes: Ak3

4. adenylate cyclase, EC 4.6.1.1
   atp c10h12n5o13p3 -> diphosphate + camp c10h11n5o6p  (cytosol)
   Genes: Adcy1 or Adcy2 or Adcy3 or Adcy4 or Adcy5 or Adcy6 or Adcy7 or Adcy9 or Adcy10 or LOC113837458

5. adenosine kinase, nucleus, EC 2.7.1.20, 2.7.1.74
   atp c10h12n5o13p3 + adenosine -> proton + adp c10h12n5o10p2 + amp c10h12n5o7p  (nucleus)
   Genes: Adk

6. ADPribose diphosphatase, EC 3.6.1.13
   h2o + adpribose c15h21n5o14p2 -> amp c10h12n5o7p + 2 proton + alpha-d-ribose 5-phosphate  (cytosol)
   Genes: Nudt5 or Adprm

7. ATP diphosphohydrolase, EC 3.6.1.5
   2 h2o + atp c10h12n5o13p3 -> 2 proton + 2 phosphate + amp c10h12n5o7p  (extracellular space)
   Genes: Entpd3 or Entpd2 or Entpd5 or Entpd1 or Entpd6 or Entpd3

8. ATP diphosphohydrolase, EC 3.1.3, 3.1.3.2, 3.6.1.15
   h2o + adp c10h12n5o10p2 -> proton + phosphate + amp c10h12n5o7p  (extracellular space)
   Genes: Entpd3 or Entpd2 or Entpd5 or Entpd1 or Entpd6 or Entpd8

9. 3',5'-bisphosphate nucleotidase, EC 3.1.3.7, 3.1.3.97
   h2o + adenosine 3',5'-bismonophosphate -> amp c10h12n5o7p + phosphate  (cytosol)
   Genes: Bpnt1

10. ATPcytidine 5-phosphotransferase, EC 2.7.1.213, 2.7.1.48
   atp c10h12n5o13p3 + cytidine -> proton + adp c10h12n5o10p2 + cmp c9h12n3o8p  (cytosol)
   Genes: Uck1 or Uck2

11. cytidylate kinase (CMP), EC 2.7.4.14, 2.7.4.25
   atp c10h12n5o13p3 + cmp c9h12n3o8p <-> adp c10h12n5o10p2 + cdp c9h12n3o11p2  (cytosol)
   Genes: Cmpk1 or Ak9 or Ak7 or Ak8

12. cytidylate kinase (CMP,dGTP)
   dgtp c10h12n5o13p3 + cmp c9h12n3o8p <-> cdp c9h12n3o11p2 + dgdp c10h12n5o10p2  (cytosol)
   Genes: Cmpk1

13. cytidylate kinase (CMP)(GTP)
   gtp c10h12n5o14p3 + cmp c9h12n3o8p <-> gdp c10h12n5o11p2 + cdp c9h12n3o11p2  (cytosol)
   Genes: Cmpk1 or Ak9 or Ak5 or Ak7 or Ak8

14. cytidylate kinase (dCMP)
   ctp c9h12n3o14p3 + dcmp c9h12n3o7p <-> cdp c9h12n3o11p2 + dcdp c9h12n3o10p2  (cytosol)
   Genes: Cmpk1

15. cytidylate kinase (CMP,CTP)
   ctp c9h12n3o14p3 + cmp c9h12n3o8p <-> 2 cdp c9h12n3o11p2  (cytosol)
   Genes: Cmpk1

16. cytidylate kinase (CMP,UTP)
   Uridine 5'-triphosphate + cmp c9h12n3o8p <-> udp c9h11n2o12p2 + cdp c9h12n3o11p2  (cytosol)
   Genes: Cmpk1

17. cytidylate kinase (CMP,dATP)
   datp c10h12n5o12p3 + cmp c9h12n3o8p <-> cdp c9h12n3o11p2 + dadp c10h12n5o9p2  (cytosol)
   Genes: Cmpk1

18. cytidylate kinase (CMP,dCTP)
   cmp c9h12n3o8p + dctp c9h12n3o13p3 <-> cdp c9h12n3o11p2 + dcdp c9h12n3o10p2  (cytosol)
   Genes: Cmpk1

19. nucleoside-diphosphate kinase (ATP:CDP), EC 2.7.4.6
   atp c10h12n5o13p3 + cdp c9h12n3o11p2 <-> adp c10h12n5o10p2 + ctp c9h12n3o14p3  (cytosol)
   Genes: LOC100765627 or Nme7 or Nme3 or Ak9

20. Dna-Directed Rna Polymerase
   0.18 atp c10h12n5o13p3 + 0.34 gtp c10h12n5o14p3 + 0.3 ctp c9h12n3o14p3 + 0.18 Uridine 5'-triphosphate -> diphosphate + rna  (cytosol)
   Genes: LOC100766101 or Polr3b or Ripor1 or Polr2b or Polr3e or Polr1h or Polr1a or Tut7 or LOC100773010 or Polr2e or Polrmt or Polr2f or Polr2c or LOC100765719 or Polr3g or Papolg or Polr3gl or Polr1b or Polr3f or Tut4 or Polr1e or Polr2d or Polr2k or Polr3a or Tut1 or LOC100765374 or Polr2h or Tent2 or Polr2g or Polr3d or Polr1c or LOC100761930 or Nqo1 or Polr2a or Polr3c or Polr1d or Papolb

21. Exodeoxyribonuclease Iii
   h2o + rna -> 0.18 amp c10h12n5o7p + 0.18 ump c9h11n2o9p + 0.3 cmp c9h12n3o8p + 0.34 gmp c10h12n5o8p  (cytosol)
   Genes: Rad1 or Rad9a or Trex2 or Trex1

22. dUTP:cytidine 5-phosphotransferase
   cytidine + dutp c9h11n2o14p3 <-> proton + cmp c9h12n3o8p + dudp c9h11n2o11p2  (cytosol)
   Genes: Uck1 or Uck2

23. nucleoside-diphosphatase (dUDP), EC 3.6.1.23
   h2o + dudp c9h11n2o11p2 -> proton + phosphate + dump c9h11n2o8p  (cytosol)
   Genes: Dtymk

24. thymidylate synthase, EC 2.1.1.45
   5,10-methylenetetrahydrofolate + dump c9h11n2o8p -> 7,8-dihydrofolate + dtmp c10h13n2o8p  (cytosol)
   Genes: Tyms

25. 2-deoxynucleoside 5-phosphate N-hydrolase
   2 h2o + dtmp c10h13n2o8p -> d-ribitol 5-phosphate + thymine c5h6n2o2  (cytosol)
   Genes: Dnph1

26. dTMP kinase, EC 2.7.4.12, 2.7.4.13, 2.7.4.9
   atp c10h12n5o13p3 + dtmp c10h13n2o8p <-> adp c10h12n5o10p2 + dtdp c10h13n2o11p2  (cytosol)
   Genes: Dtymk

27. nucleoside-diphosphate kinase (ATP:dTDP), EC 2.7.4.6
   atp c10h12n5o13p3 + dtdp c10h13n2o11p2 <-> adp c10h12n5o10p2 + dttp c10h13n2o14p3  (cytosol)
   Genes: LOC100765627 or Nme7 or Nme3 or Ak9

28. dTTP diphosphatase
   h2o + dttp c10h13n2o14p3 -> proton + diphosphate + dtmp c10h13n2o8p  (cytosol)
   Genes: Dctpp1

29. uridylate kinase (dUMP)
   atp c10h12n5o13p3 + dump c9h11n2o8p <-> adp c10h12n5o10p2 + dudp c9h11n2o11p2  (cytosol)
   Genes: Cmpk1 or Dtymk

30. Nucleoside-diphosphate kinase (ATP:dUDP), EC 2.7.4.6
   atp c10h12n5o13p3 + dudp c9h11n2o11p2 <-> adp c10h12n5o10p2 + dutp c9h11n2o14p3  (cytosol)
   Genes: LOC100765627 or Nme7 or Nme3 or Ak9

31. dUTP:uridine 5-phosphotransferase Pyrimidine metabolism EC:2.7.1.48
   dutp c9h11n2o14p3 + uridine <-> proton + ump c9h11n2o9p + dudp c9h11n2o11p2  (cytosol)
   Genes: Uck2 or Uck1 or Uckl1

32. UMP kinase, EC 2.7.4.14, 2.7.4.22, 2.7.4.4
   atp c10h12n5o13p3 + ump c9h11n2o9p <-> adp c10h12n5o10p2 + udp c9h11n2o12p2  (cytosol)
   Genes: Cmpk1

33. cytidylate kinase (dCMP,UTP)
   Uridine 5'-triphosphate + dcmp c9h12n3o7p <-> udp c9h11n2o12p2 + dcdp c9h12n3o10p2  (cytosol)
   Genes: Cmpk1

34. cytidylate kinase (dCMP,dGTP)
   dgtp c10h12n5o13p3 + dcmp c9h12n3o7p <-> dgdp c10h12n5o10p2 + dcdp c9h12n3o10p2  (cytosol)
   Genes: Cmpk1

35. cytidylate kinase (dCMP,dCTP)
   dctp c9h12n3o13p3 + dcmp c9h12n3o7p <-> 2 dcdp c9h12n3o10p2  (cytosol)
   Genes: Cmpk1

36. cytidylate kinase (dCMP,dATP)
   datp c10h12n5o12p3 + dcmp c9h12n3o7p <-> dadp c10h12n5o9p2 + dcdp c9h12n3o10p2  (cytosol)
   Genes: Cmpk1

37. adenylate kinase (d form)
   datp c10h12n5o12p3 + damp c10h12n5o6p <-> 2 dadp c10h12n5o9p2  (cytosol)
   Genes: Cmpk1 or Ak5

38. deoxyadenylate kinase
   atp c10h12n5o13p3 + damp c10h12n5o6p <-> adp c10h12n5o10p2 + dadp c10h12n5o9p2  (cytosol)
   Genes: Cmpk1 or Ak1 or Ak5 or Ak7 or Ak8 or Ak9

39. deoxyadenylate kinase (GTP)
   gtp c10h12n5o14p3 + damp c10h12n5o6p <-> gdp c10h12n5o11p2 + dadp c10h12n5o9p2  (cytosol)
   Genes: Cmpk1

40. Nucleoside-diphosphate kinase (ATP:dADP), EC 2.7.4.6
   atp c10h12n5o13p3 + dadp c10h12n5o9p2 <-> adp c10h12n5o10p2 + datp c10h12n5o12p3  (cytosol)
   Genes: LOC100765627 or Nme7 or Nme3 or Ak9

41. dATP diphosphatase
   h2o + datp c10h12n5o12p3 -> proton + diphosphate + damp c10h12n5o6p  (cytosol)
   Genes: Dctpp1

42. 2-deoxynucleoside 5-phosphate N-hydrolase
   2 h2o + damp c10h12n5o6p -> adenine + d-ribitol 5-phosphate  (cytosol)
   Genes: Dnph1

43. purine-nucleoside phosphorylase (Adenosine), EC 2.4.2.1
   phosphate + adenosine <-> adenine + alpha-d-ribose 1-phosphate  (cytosol)
   Genes: Pnp

44. purine-nucleoside phosphorylase (Xanthosine), EC 2.4.2.-, 2.4.2.1
   phosphate + xanthosine <-> alpha-d-ribose 1-phosphate + xanthine  (cytosol)
   Genes: Pnp

45. 5'-nucleotidase (dAMP), EC 3.1.3.5, 3.1.3.89
   h2o + damp c10h12n5o6p -> phosphate + deoxyadenosine  (cytosol)
   Genes: Nt5c2 or Nt5c or Nt5c1b or Nt5c1a or Nt5c3a or Nt5e

46. Deoxyadenosine deaminase, EC 3.5.4.4
   proton + h2o + deoxyadenosine -> ammonium + deoxyinosine  (cytosol)
   Genes: Ada

47. deoxyadenosine kinase, EC 2.7.1.145, 2.7.1.74, 2.7.1.76
   atp c10h12n5o13p3 + deoxyadenosine -> proton + adp c10h12n5o10p2 + damp c10h12n5o6p  (cytosol)
   Genes: Adk

48. UMP kinase (dATP)
   datp c10h12n5o12p3 + ump c9h11n2o9p <-> udp c9h11n2o12p2 + dadp c10h12n5o9p2  (cytosol)
   Genes: Cmpk1

49. nucleoside-diphosphate kinase (ATP:UDP), EC 2.7.4.6
   atp c10h12n5o13p3 + udp c9h11n2o12p2 <-> adp c10h12n5o10p2 + Uridine 5'-triphosphate  (cytosol)
   Genes: LOC100765627 or Nme7 or Nme3 or Ak9

50. CTP synthase (NH4), EC 6.3.4.2
   atp c10h12n5o13p3 + ammonium + Uridine 5'-triphosphate -> 2 proton + phosphate + adp c10h12n5o10p2 + ctp c9h12n3o14p3  (cytosol)
   Genes: Ctps1 or Ctps2

51. UMP kinase (CTP)
   ctp c9h12n3o14p3 + ump c9h11n2o9p <-> udp c9h11n2o12p2 + cdp c9h12n3o11p2  (cytosol)
   Genes: Cmpk1

52. ribonucleoside-diphosphate reductase (CDP), EC 1.17.4.1
   reduced thioredoxin + cdp c9h12n3o11p2 -> h2o + oxidized thioredoxin + dcdp c9h12n3o10p2  (cytosol)
   Genes: Rrm1 and (Rrm2b or Rrm2)

53. cytidylate kinase (dCMP), EC 2.7.4.13, 2.7.4.14, 2.7.4.25
   atp c10h12n5o13p3 + dcmp c9h12n3o7p <-> adp c10h12n5o10p2 + dcdp c9h12n3o10p2  (cytosol)
   Genes: Cmpk1 or Ak9 or Ak7 or Ak8

54. cytidylate kinase (dCMP)(GTP)
   gtp c10h12n5o14p3 + dcmp c9h12n3o7p <-> gdp c10h12n5o11p2 + dcdp c9h12n3o10p2  (cytosol)
   Genes: Cmpk1 or Ak5 or Ak7 or Ak8

55. nucleoside-diphosphatase (dCDP), EC 3.6.1.12, 3.6.1.6
   h2o + dcdp c9h12n3o10p2 -> proton + phosphate + dcmp c9h12n3o7p  (cytosol)
   Genes: Dctpp1

56. 2-deoxynucleoside 5-phosphate N-hydrolase
   2 h2o + dcmp c9h12n3o7p -> d-ribitol 5-phosphate + cytosine  (cytosol)
   Genes: Dnph1

57. nucleoside-diphosphate kinase (ATP:dCDP), EC 2.7.4.6
   atp c10h12n5o13p3 + dcdp c9h12n3o10p2 <-> adp c10h12n5o10p2 + dctp c9h12n3o13p3  (cytosol)
   Genes: LOC100765627 or Nme7 or Nme3 or Ak9

58. dCTP diphosphatase
   h2o + dctp c9h12n3o13p3 -> proton + diphosphate + dcmp c9h12n3o7p  (cytosol)
   Genes: Dctpp1

59. UMP kinase (dCTP)
   ump c9h11n2o9p + dctp c9h12n3o13p3 <-> udp c9h11n2o12p2 + dcdp c9h12n3o10p2  (cytosol)
   Genes: Cmpk1

60. ribonucleoside-diphosphate reductase (UDP), EC 1.17.4.1
   reduced thioredoxin + udp c9h11n2o12p2 -> h2o + oxidized thioredoxin + dudp c9h11n2o11p2  (cytosol)
   Genes: Rrm1 and (Rrm2b or Rrm2)

61. thioredoxin reductase (NADPH), EC 1.6.4.5, 1.8.1.9
   proton + nicotinamide adenine dinucleotide phosphate - reduced + oxidized thioredoxin -> nicotinamide adenine dinucleotide phosphate + reduced thioredoxin  (cytosol)
   Genes: Txnrd1 or Txnrd3

62. ribonucleoside-diphosphate reductase (ADP), EC 1.17.4.1
   adp c10h12n5o10p2 + reduced thioredoxin -> h2o + oxidized thioredoxin + dadp c10h12n5o9p2  (cytosol)
   Genes: Rrm1 and (Rrm2b or Rrm2)

63. UMP kinase (UTP)
   Uridine 5'-triphosphate + ump c9h11n2o9p <-> 2 udp c9h11n2o12p2  (cytosol)
   Genes: Cmpk1

64. UMP kinase (GTP)
   gtp c10h12n5o14p3 + ump c9h11n2o9p <-> gdp c10h12n5o11p2 + udp c9h11n2o12p2  (cytosol)
   Genes: Cmpk1

65. UMP kinase (dGTP)
   dgtp c10h12n5o13p3 + ump c9h11n2o9p <-> udp c9h11n2o12p2 + dgdp c10h12n5o10p2  (cytosol)
   Genes: Cmpk1

66. deoxyguanylate kinase (dGMP:ATP), EC 2.7.4.12, 2.7.4.13, 2.7.4.8
   atp c10h12n5o13p3 + dgmp c10h12n5o7p <-> adp c10h12n5o10p2 + dgdp c10h12n5o10p2  (cytosol)
   Genes: Guk1

67. Nucleoside-diphosphate kinase (ATP:dGDP), EC 2.7.4.6
   atp c10h12n5o13p3 + dgdp c10h12n5o10p2 <-> adp c10h12n5o10p2 + dgtp c10h12n5o13p3  (cytosol)
   Genes: LOC100765627 or Nme7 or Nme3 or Ak9

68. guanylate kinase (GMP:ATP), EC 2.7.4.8
   atp c10h12n5o13p3 + gmp c10h12n5o8p <-> adp c10h12n5o10p2 + gdp c10h12n5o11p2  (cytosol)
   Genes: Guk1

69. GMP reductase, EC 1.7.1.7
   2 proton + nicotinamide adenine dinucleotide phosphate - reduced + gmp c10h12n5o8p -> ammonium + nicotinamide adenine dinucleotide phosphate + imp c10h11n4o8p  (cytosol)
   Genes: Gmpr2 or Gmpr

70. adenylosuccinate synthase, EC 6.3.4.4
   l-aspartate(1-) + gtp c10h12n5o14p3 + imp c10h11n4o8p -> 2 proton + phosphate + gdp c10h12n5o11p2 + n6-(1,2-dicarboxyethyl)-amp  (cytosol)
   Genes: Adss2 or Adss1

71. adenylosuccinate lyase
   n6-(1,2-dicarboxyethyl)-amp -> fumarate + amp c10h12n5o7p  (cytosol)
   Genes: Adsl

72. IMP dehydrogenase, EC 1.1.1.205
   h2o + nicotinamide adenine dinucleotide + imp c10h11n4o8p -> proton + nicotinamide adenine dinucleotide - reduced + xanthosine 5'-phosphate  (cytosol)
   Genes: Impdh1 or Impdh2

73. GMP synthase, EC 6.3.5.2
   atp c10h12n5o13p3 + h2o + l-glutamine + xanthosine 5'-phosphate -> amp c10h12n5o7p + 2 proton + diphosphate + l-glutamate(1-) + gmp c10h12n5o8p  (cytosol)
   Genes: Gmps

74. 5'-nucleotidase (GMP), EC 3.1.3.5
   h2o + gmp c10h12n5o8p -> phosphate + guanosine  (cytosol)
   Genes: Nt5c2 or Nt5c or Nt5c1b or Nt5c1a or Nt5c3a or Nt5e

75. 5'-nucleotidase (XMP), EC 3.1.3.5
   h2o + xanthosine 5'-phosphate -> phosphate + xanthosine  (cytosol)
   Genes: Nt5c2 or Nt5c or Nt5c1b or Nt5c1a or Nt5c3a or Nt5e

76. cytidine kinase (GTP), EC 2.7.1.213, 2.7.1.48
   gtp c10h12n5o14p3 + cytidine -> proton + gdp c10h12n5o11p2 + cmp c9h12n3o8p  (cytosol)
   Genes: Uck1 or Uck2

77. cytidine kinase (ATP), mitochondrial, EC 2.7.1.213, 2.7.1.48
   atp c10h12n5o13p3 + cytidine -> proton + adp c10h12n5o10p2 + cmp c9h12n3o8p  (mitochondrion)

78. cytidylate kinase (CMP),mitochondrial, EC 2.7.4.14, 2.7.4.25
   atp c10h12n5o13p3 + cmp c9h12n3o8p <-> adp c10h12n5o10p2 + cdp c9h12n3o11p2  (mitochondrion)
   Genes: Cmpk2

79. nucleoside-diphosphate kinase (ATP:CDP), mitochondrial, EC 2.7.4.6
   atp c10h12n5o13p3 + cdp c9h12n3o11p2 <-> adp c10h12n5o10p2 + ctp c9h12n3o14p3  (mitochondrion)
   Genes: Nme6 or Nme4 or Nme3

80. cytidylate kinase (CMP,dGTP),nuclear
   dgtp c10h12n5o13p3 + cmp c9h12n3o8p <-> cdp c9h12n3o11p2 + dgdp c10h12n5o10p2  (nucleus)
   Genes: Cmpk1

81. cytidylate kinase (CMP),nuclear, EC 2.7.4.14, 2.7.4.25
   atp c10h12n5o13p3 + cmp c9h12n3o8p <-> adp c10h12n5o10p2 + cdp c9h12n3o11p2  (nucleus)
   Genes: Cmpk1 or Ak9 or Ak7 or Ak8

82. cytidylate kinase (CMP),nuclear
   gtp c10h12n5o14p3 + cmp c9h12n3o8p <-> cdp c9h12n3o11p2 + gdp c10h12n5o11p2  (nucleus)
   Genes: Cmpk1 or Ak9 or Ak5 or Ak8

83. cytidylate kinase (dCMP,CTP),nuclear
   ctp c9h12n3o14p3 + dcmp c9h12n3o7p <-> cdp c9h12n3o11p2 + dcdp c9h12n3o10p2  (nucleus)
   Genes: Cmpk1

84. cytidylate kinase (CMP,CTP),nuclear
   ctp c9h12n3o14p3 + cmp c9h12n3o8p <-> 2 cdp c9h12n3o11p2  (nucleus)
   Genes: Cmpk1

85. cytidylate kinase (CMP,UTP),nuclear
   Uridine 5'-triphosphate + cmp c9h12n3o8p <-> cdp c9h12n3o11p2 + udp c9h11n2o12p2  (nucleus)
   Genes: Cmpk1

86. cytidylate kinase (CMP,dATP),nuclear
   datp c10h12n5o12p3 + cmp c9h12n3o8p <-> cdp c9h12n3o11p2 + dadp c10h12n5o9p2  (nucleus)
   Genes: Cmpk1

87. cytidylate kinase (CMP,dCTP),nuclear
   dctp c9h12n3o13p3 + cmp c9h12n3o8p <-> cdp c9h12n3o11p2 + dcdp c9h12n3o10p2  (nucleus)
   Genes: Cmpk1

88. UMP kinase (CTP),nuclear
   ctp c9h12n3o14p3 + ump c9h11n2o9p <-> cdp c9h12n3o11p2 + udp c9h11n2o12p2  (nucleus)
   Genes: Cmpk1

89. cytidylate kinase (dCMP,CTP),nuclear
   Uridine 5'-triphosphate + dcmp c9h12n3o7p <-> dcdp c9h12n3o10p2 + udp c9h11n2o12p2  (nucleus)
   Genes: Cmpk1

90. cytidylate kinase (dCMP,dGTP),nuclear
   dgtp c10h12n5o13p3 + dcmp c9h12n3o7p <-> dgdp c10h12n5o10p2 + dcdp c9h12n3o10p2  (nucleus)
   Genes: Cmpk1

91. cytidylate kinase (dCMP,dCTP),nuclear
   dctp c9h12n3o13p3 + dcmp c9h12n3o7p <-> 2 dcdp c9h12n3o10p2  (nucleus)
   Genes: Cmpk1

92. cytidylate kinase (dCMP,dATP),nuclear
   datp c10h12n5o12p3 + dcmp c9h12n3o7p <-> dcdp c9h12n3o10p2 + dadp c10h12n5o9p2  (nucleus)
   Genes: Cmpk1

93. UMP kinase (dATP),nuclear
   datp c10h12n5o12p3 + ump c9h11n2o9p <-> dadp c10h12n5o9p2 + udp c9h11n2o12p2  (nucleus)
   Genes: Cmpk1

94. UMP kinase (UTP),nuclear
   ump c9h11n2o9p + Uridine 5'-triphosphate <-> 2 udp c9h11n2o12p2  (nucleus)
   Genes: Cmpk1

95. UMP kinase (GTP),nuclear
   gtp c10h12n5o14p3 + ump c9h11n2o9p <-> udp c9h11n2o12p2 + gdp c10h12n5o11p2  (nucleus)
   Genes: Cmpk1

96. UMP kinase (dCTP),nuclear
   dctp c9h12n3o13p3 + ump c9h11n2o9p <-> dcdp c9h12n3o10p2 + udp c9h11n2o12p2  (nucleus)
   Genes: Cmpk1

97. cytidylate kinase (dCMP),nuclear, EC 2.7.4.13, 2.7.4.14, 2.7.4.25
   atp c10h12n5o13p3 + dcmp c9h12n3o7p <-> adp c10h12n5o10p2 + dcdp c9h12n3o10p2  (nucleus)
   Genes: Cmpk1 or Ak9 or Ak7 or Ak8

98. cytidylate kinase (dCMP,GTP),nuclear
   gtp c10h12n5o14p3 + dcmp c9h12n3o7p <-> dcdp c9h12n3o10p2 + gdp c10h12n5o11p2  (nucleus)
   Genes: Cmpk1 or Ak5 or Ak8

99. UMP kinase (dGTP),nuclear
   dgtp c10h12n5o13p3 + ump c9h11n2o9p <-> dgdp c10h12n5o10p2 + udp c9h11n2o12p2  (nucleus)
   Genes: Cmpk1

100. UMP kinase, nuclear, EC 2.7.4.14, 2.7.4.22, 2.7.4.4
   atp c10h12n5o13p3 + ump c9h11n2o9p <-> adp c10h12n5o10p2 + udp c9h11n2o12p2  (nucleus)
   Genes: Cmpk1

101. Deoxyadenosine deaminase, extracellular, EC 3.5.4.4
   proton + h2o + deoxyadenosine -> ammonium + deoxyinosine  (extracellular space)
   Genes: Ada

102. deoxycytidine kinase, mitochondrial
   atp c10h12n5o13p3 + deoxycytidine -> proton + adp c10h12n5o10p2 + dcmp c9h12n3o7p  (mitochondrion)
   Genes: Tk2

103. cytidylate kinase (dCMP),mitochondrial, EC 2.7.4.13, 2.7.4.14, 2.7.4.25
   atp c10h12n5o13p3 + dcmp c9h12n3o7p <-> adp c10h12n5o10p2 + dcdp c9h12n3o10p2  (mitochondrion)
   Genes: Cmpk2

104. nucleoside-diphosphate kinase (ATP:dCDP), mitochondrial, EC 2.7.4.6
   atp c10h12n5o13p3 + dcdp c9h12n3o10p2 <-> adp c10h12n5o10p2 + dctp c9h12n3o13p3  (mitochondrion)
   Genes: Nme6 or Nme4 or Nme3

105. dCTP diphosphatase, mitochondrial, EC 3.6.1.12, 3.6.1.65, 3.6.1.9
   h2o + dctp c9h12n3o13p3 -> proton + diphosphate + dcmp c9h12n3o7p  (mitochondrion)
   Genes: Dctpp1

106. dCTP diphosphatase, nuclear, EC 3.6.1.12, 3.6.1.65, 3.6.1.9
   dctp c9h12n3o13p3 + h2o -> proton + diphosphate + dcmp c9h12n3o7p  (nucleus)
   Genes: Dctpp1

107. deoxyguanosine kinase, EC 2.7.1.113, 2.7.1.145, 2.7.1.74
   atp c10h12n5o13p3 + deoxyguanosine -> proton + adp c10h12n5o10p2 + dgmp c10h12n5o7p  (mitochondrion)
   Genes: Dguok

108. deoxyguanylate kinase (dGMP:dATP) (mitochondrial)
   datp c10h12n5o12p3 + dgmp c10h12n5o7p <-> dadp c10h12n5o9p2 + dgdp c10h12n5o10p2  (mitochondrion)

109. nucleoside-diphosphate kinase (ATP:dADP), mitochondrial, EC 2.7.4.6
   atp c10h12n5o13p3 + dadp c10h12n5o9p2 <-> adp c10h12n5o10p2 + datp c10h12n5o12p3  (mitochondrion)
   Genes: Nme6 or Nme4 or Nme3

110. nucleoside-diphosphate kinase (ATP:dGDP), mitochondrial, EC 2.7.4.6
   atp c10h12n5o13p3 + dgdp c10h12n5o10p2 <-> adp c10h12n5o10p2 + dgtp c10h12n5o13p3  (mitochondrion)
   Genes: Nme6 or Nme4 or Nme3

111. deoxyuridine kinase (ATP:Deoxyuridine), EC 2.7.1.145, 2.7.1.21
   atp c10h12n5o13p3 + deoxyuridine -> proton + adp c10h12n5o10p2 + dump c9h11n2o8p  (cytosol)
   Genes: Tk1 or Tk2

112. guanosine kinase (mitochondrial), EC 2.7.1.73
   atp c10h12n5o13p3 + guanosine -> proton + adp c10h12n5o10p2 + gmp(3-)  (mitochondrion)

113. guanylate kinase (GMP:ATP), mitochondrial, EC 2.7.4.8
   atp c10h12n5o13p3 + gmp(3-) <-> adp c10h12n5o10p2 + gdp c10h12n5o11p2  (mitochondrion)
   Genes: Guk1

114. guanylate cyclase, EC 4.6.1.1, 4.6.1.2
   gtp c10h12n5o14p3 -> diphosphate + 3',5'-cyclic gmp  (cytosol)
   Genes: LOC100750501 or Npr1 or Gucy2d or LOC100755503 or Gucy2c or Npr2 or Npr3 or ((Gucy1a2 or Gucy1a1) and (Gucy1b1 or LOC100752832))

115. Nucleoside-Triphosphate Diphosphatase
   h2o + atp c10h12n5o13p3 -> proton + amp c10h12n5o7p + diphosphate  (mitochondrion)
   Genes: Itpa

116. Exodeoxyribonuclease Iii
   h2o + DNA -> 0.2 dgmp c10h12n5o7p + 0.3 dtmp c10h13n2o8p + 0.3 damp c10h12n5o6p + 0.2 dcmp c9h12n3o7p  (cytosol)
   Genes: Rad1 or Rad9a or Trex2 or Trex1

117. 2-deoxynucleoside 5-phosphate N-hydrolase
   2 h2o + dgmp c10h12n5o7p -> d-ribitol 5-phosphate + guanine  (cytosol)
   Genes: Dnph1

118. 5'-nucleotidase (dGMP), EC 3.1.3.5, 3.1.3.89
   h2o + dgmp c10h12n5o7p -> phosphate + deoxyguanosine  (cytosol)
   Genes: Nt5c2 or Nt5c or Nt5c1b or Nt5c1a or Nt5c3a or Nt5e

119. deoxyguanosine kinase
   atp c10h12n5o13p3 + deoxyguanosine -> proton + adp c10h12n5o10p2 + dgmp c10h12n5o7p  (cytosol)
   Genes: Dguok

120. Inosine diphosphate phosphatase - EC 3.6.1.64
   h2o + didp; 2'-deoxyinosine-5'-diphosphate(3-) <-> proton + phosphate + dimp c10h12n4o7p  (cytosol)
   Genes: Nudt16 or LOC100769259

121. insosine kinase, mitochondrial, EC 2.7.1.73
   atp c10h12n5o13p3 + inosine -> proton + adp c10h12n5o10p2 + IMP  (mitochondrion)

122. nucleoside-diphosphatase (IDP), extracellular, EC 3.6.1.5, 3.6.1.6, 3.6.1.64
   h2o + idp c10h11n4o11p2 -> proton + phosphate + imp c10h11n4o8p  (extracellular space)
   Genes: Cant1 or Entpd1 or Entpd8 or Entpd3

123. nucleoside-diphosphatase (GDP), extracellular, EC 3.6.1.42, 3.6.1.5, 3.6.1.6
   h2o + gdp c10h12n5o11p2 -> proton + phosphate + gmp c10h12n5o8p  (extracellular space)
   Genes: Cant1 or Entpd1 or Entpd8 or Entpd3

124. 5'-nucleotidase (GMP), extracellular, EC 3.1.3.5
   h2o + gmp c10h12n5o8p -> phosphate + guanosine  (extracellular space)
   Genes: Nt5e or Nt5c

125. nucleoside-diphosphatase (GDP), Golgi apparatus, EC 3.6.1.42, 3.6.1.5, 3.6.1.6
   gdp c10h12n5o11p2 + h2o -> proton + gmp c10h12n5o8p + phosphate  (Golgi apparatus)
   Genes: Entpd4

126. nucleoside-diphosphatase (UDP), endoplasmic reticulum, EC 3.1.3.2, 3.6.1.5, 3.6.1.6
   h2o + udp c9h11n2o12p2 -> proton + phosphate + ump c9h11n2o9p  (endoplasmic reticulum)
   Genes: Entpd4 or Cant1 or Entpd5

127. nucleoside-diphosphatase (UDP), Golgi apparatus, EC 3.1.3.2, 3.6.1.5, 3.6.1.6
   udp c9h11n2o12p2 + h2o -> proton + phosphate + ump c9h11n2o9p  (Golgi apparatus)
   Genes: Entpd4

128. nucleoside-diphosphatase (UTP), extracellular, EC 3.1.3.2, 3.6.1.15, 3.6.1.39
   h2o + Uridine 5'-triphosphate -> proton + phosphate + udp c9h11n2o12p2  (extracellular space)
   Genes: Cant1 or Entpd1 or Entpd8 or Entpd3

129. nucleoside-diphosphatase (UDP), extracellular, EC 3.1.3.2, 3.6.1.5, 3.6.1.6
   h2o + udp c9h11n2o12p2 -> proton + phosphate + ump c9h11n2o9p  (extracellular space)
   Genes: Cant1 or Entpd1 or Entpd8 or Entpd3

130. nucleoside-diphosphate kinase (ATP:GDP), EC 2.7.4.6
   atp c10h12n5o13p3 + gdp c10h12n5o11p2 <-> adp c10h12n5o10p2 + gtp c10h12n5o14p3  (cytosol)
   Genes: LOC100765627 or Nme7 or Nme3 or Ak9

131. nucleoside-diphosphate kinase (ATP:dIDP), EC 2.7.4.6
   atp c10h12n5o13p3 + didp; 2'-deoxyinosine-5'-diphosphate(3-) <-> adp c10h12n5o10p2 + ditp(4-)  (cytosol)
   Genes: LOC100765627 or Nme7 or Nme3 or Ak9

132. Nucleoside triphosphate pyrophosphorylase (ditp), EC 3.6.1.-, 3.6.1.66
   h2o + ditp(4-) -> proton + diphosphate + dimp c10h12n4o7p  (cytosol)
   Genes: Itpa

133. nucleoside-diphosphate kinase (ATP:dIDP), mitochondrial, EC 2.7.4.6
   atp c10h12n5o13p3 + didp; 2'-deoxyinosine-5'-diphosphate(3-) <-> adp c10h12n5o10p2 + ditp(4-)  (mitochondrion)
   Genes: Nme6 or Nme4 or Nme3

134. nucleoside-diphosphate kinase (ATP:GDP), mitochondrial, EC 2.7.4.6
   atp c10h12n5o13p3 + gdp c10h12n5o11p2 <-> adp c10h12n5o10p2 + gtp c10h12n5o14p3  (mitochondrion)
   Genes: Nme6 or Nme4 or Nme3

135. nucleoside-diphosphate kinase (ATP:UDP), mitochondrial, EC 2.7.4.6
   atp c10h12n5o13p3 + UDP <-> adp c10h12n5o10p2 + Uridine 5'-triphosphate  (mitochondrion)
   Genes: Nme6 or Nme4 or Nme3

136. nucleoside-diphosphate kinase (ATP:dTDP), mitochondrial, EC 2.7.4.6
   atp c10h12n5o13p3 + dtdp c10h13n2o11p2 <-> adp c10h12n5o10p2 + dttp c10h13n2o14p3  (mitochondrion)
   Genes: Nme6 or Nme4 or Nme3

137. dTTP diphosphatase, mitochondrial, EC 3.6.1.19, 3.6.1.9
   h2o + dttp c10h13n2o14p3 -> proton + diphosphate + dtmp c10h13n2o8p  (mitochondrion)
   Genes: Dctpp1

138. nucleoside-diphosphate kinase (ATP:dTDP), nuclear, EC 2.7.4.6
   atp c10h12n5o13p3 + dtdp c10h13n2o11p2 <-> dttp c10h13n2o14p3 + adp c10h12n5o10p2  (nucleus)
   Genes: LOC100765914 or Ak9

139. dTTP diphosphatase, nuclear, EC 3.6.1.19, 3.6.1.9
   dttp c10h13n2o14p3 + h2o -> proton + diphosphate + DTMP  (nucleus)
   Genes: Dctpp1

140. nucleoside-diphosphate kinase (ATP:dUDP), nuclear, EC 2.7.4.6
   atp c10h12n5o13p3 + dudp c9h11n2o11p2 <-> adp c10h12n5o10p2 + dutp c9h11n2o14p3  (nucleus)
   Genes: LOC100765914 or Ak9

141. dUTP diphosphatase, nuclear, EC 3.6.1.-, 3.6.1.23, 3.6.1.9
   h2o + dutp c9h11n2o14p3 -> proton + diphosphate + dump c9h11n2o8p  (nucleus)
   Genes: Dut

142. nucleoside-diphosphate kinase (ATP:IDP), mitochondrial, EC 2.7.4.6
   atp c10h12n5o13p3 + idp(3-) <-> adp c10h12n5o10p2 + itp(3-)  (mitochondrion)
   Genes: Nme6 or Nme4 or Nme3

143. 5'-nucleotidase (UMP), mitochondrial, EC 3.1.3.5
   h2o + ump(2-) -> phosphate + uridine  (mitochondrion)
   Genes: Nt5m

144. 5'-nucleotidase (CMP), extracellular, EC 3.1.3.5, 3.1.3.91
   h2o + cmp c9h12n3o8p -> cytidine + phosphate  (extracellular space)
   Genes: Nt5e or Nt5c

145. 5'-nucleotidase (AMP), EC 3.1.3.5
   amp c10h12n5o7p + h2o -> phosphate + adenosine  (cytosol)
   Genes: Nt5c2 or Nt5c1b or Nt5c or Nt5c1a or Nt5c3a

146. adenosine kinase, EC 2.7.1.20, 2.7.1.74
   atp c10h12n5o13p3 + adenosine -> amp c10h12n5o7p + proton + adp c10h12n5o10p2  (cytosol)
   Genes: Adk

147. 5'-nucleotidase (AMP), extracellular, EC 3.1.3.5
   h2o + amp c10h12n5o7p -> adenosine + phosphate  (extracellular space)
   Genes: Nt5e or Nt5c

148. nucleoside-triphosphatase (GTP), EC 3.6.1.15, 3.6.1.5, 3.6.5.1
   h2o + gtp c10h12n5o14p3 -> proton + phosphate + gdp c10h12n5o11p2  (extracellular space)
   Genes: Cant1 or Entpd1 or Entpd8 or Entpd3 or Ntpcr

149. hypoxanthine dehydrogenase
   h2o + nicotinamide adenine dinucleotide + hypoxanthine -> proton + nicotinamide adenine dinucleotide - reduced + xanthine  (cytosol)
   Genes: Xdh

150. sulfate adenylyltransferase, EC 2.7.7.4
   atp c10h12n5o13p3 + proton + sulfate -> diphosphate + adenosine 5'-phosphosulfate  (cytosol)
   Genes: Papss2 or LOC100762413

151. adenylyl-sulfate kinase, EC 2.7.1.25
   atp c10h12n5o13p3 + adenosine 5'-phosphosulfate -> proton + adp c10h12n5o10p2 + 3'-phosphoadenosine 5'-phosphosulfate; (2r,3s,4r,5r)-5-(6-amino-9h-purin-9-yl)-4-hydroxy-2-({[(sulfonatooxy)phosphinato]oxy}methyl)oxolan-3-yl phosphate  (cytosol)
   Genes: Papss2 or LOC100762413

152. sulfate adenylyltransferase, nuclear, EC 2.7.7.4
   proton + atp c10h12n5o13p3 + sulfate -> diphosphate + 5'-adenylyl sulfate(2-)  (nucleus)
   Genes: LOC100762413 or Papss2

153. adenylyl-sulfate kinase, nuclear, EC 2.7.1.25
   atp c10h12n5o13p3 + 5'-adenylyl sulfate(2-) -> proton + adp c10h12n5o10p2 + 3'-phosphoadenosine 5'-phosphosulfate; (2r,3s,4r,5r)-5-(6-amino-9h-purin-9-yl)-4-hydroxy-2-({[(sulfonatooxy)phosphinato]oxy}methyl)oxolan-3-yl phosphate  (nucleus)
   Genes: LOC100762413 or Papss2

154. thymidine kinase (ATP:thymidine), EC 2.7.1.145, 2.7.1.21
   atp c10h12n5o13p3 + thymidine c10h14n2o5 -> proton + adp c10h12n5o10p2 + dtmp c10h13n2o8p  (cytosol)
   Genes: Tk2 or Tk1

155. thymidine kinase (ATP:thymidine), EC 2.7.1.145, 2.7.1.21
   atp c10h12n5o13p3 + thymidine c10h14n2o5 -> proton + adp c10h12n5o10p2 + dtmp c10h13n2o8p  (mitochondrion)
   Genes: Tk2

156. UDP-D-glucuronate decarboxylase, Golgi apparatus, EC 4.1.1.35
   proton + udp-d-glucuronate -> udp-d-xylose + co2  (Golgi apparatus)
   Genes: Uxs1

157. UMP Kinase, mitochondrial, EC 2.7.4.14, 2.7.4.22, 2.7.4.4
   atp c10h12n5o13p3 + ump(2-) <-> adp c10h12n5o10p2 + UDP  (mitochondrion)
   Genes: Cmpk2

158. deoxyuridine kinase (ATP:Deoxyuridine), mitochondrial, EC 2.7.1.145, 2.7.1.21
   atp c10h12n5o13p3 + deoxyuridine -> proton + adp c10h12n5o10p2 + dump c9h11n2o8p  (mitochondrion)
   Genes: Tk2

159. 5'-nucleotidase (dUMP),mitochondrial, EC 3.1.3.5, 3.1.3.89
   h2o + dump c9h11n2o8p -> phosphate + deoxyuridine  (mitochondrion)
   Genes: Nt5m

160. uridylate kinase (dUMP), mitochondrial, EC 2.7.4.13, 2.7.4.4, 2.7.4.9
   atp c10h12n5o13p3 + dump c9h11n2o8p <-> adp c10h12n5o10p2 + dudp c9h11n2o11p2  (mitochondrion)
   Genes: Cmpk2 or Dtymk

161. nucleoside-diphosphate kinase (ATP:dUDP), mitochondrial, EC 2.7.4.6
   atp c10h12n5o13p3 + dudp c9h11n2o11p2 <-> adp c10h12n5o10p2 + dutp c9h11n2o14p3  (mitochondrion)
   Genes: Nme6 or Nme4 or Nme3

162. dUTP diphosphatase, EC 3.6.1.-, 3.6.1.23, 3.6.1.9
   h2o + dutp c9h11n2o14p3 -> proton + diphosphate + dump c9h11n2o8p  (mitochondrion)
   Genes: Dut or Itpa

163. nucleoside-diphosphate kinase (ATP:IDP), EC 2.7.4.6
   atp c10h12n5o13p3 + idp c10h11n4o11p2 <-> adp c10h12n5o10p2 + itp c10h11n4o14p3  (cytosol)
   Genes: LOC100765627 or Nme7 or Nme3 or Ak9

164. uridine kinase (ITP:Uridine), EC 2.7.1.48
   itp c10h11n4o14p3 + uridine -> proton + idp c10h11n4o11p2 + ump c9h11n2o9p  (cytosol)
   Genes: Uck1 or Uck2

Genes: Cmpk1, Ak1, Ak5, Ak7, Ak8, Ak9, LOC100774576, Ak2, Ak3, LOC100774512, Ak4, Adcy1, Adcy2, Adcy3, Adcy4, Adcy5, Adcy6, Adcy7, Adcy9, Adcy10, LOC113837458, Adk, Nudt5, Adprm, Papss2, LOC100762413, Adsl, Adss2, Adss1, Entpd3, Entpd2, Entpd5, Entpd1, Entpd6, Entpd8, Bpnt1, Ctps1, Ctps2, Uck1, Uck2, Cmpk2, Ada, Dctpp1, Tk2, Guk1, Dguok, Dnph1, Dtymk, Tk1, Dut, Itpa, Gmpr2, Gmpr, Gmps, LOC100750501, Npr1, Gucy2d, LOC100755503, Gucy2c, Npr2, Npr3, Gucy1a2, Gucy1a1, Gucy1b1, LOC100752832, LOC100766101, Polr3b, Ripor1, Polr2b, Polr3e, Polr1h, Polr1a, Tut7, LOC100773010, Polr2e, Polrmt, Polr2f, Polr2c, LOC100765719, Polr3g, Papolg, Polr3gl, Polr1b, Polr3f, Tut4, Polr1e, Polr2d, Polr2k, Polr3a, Tut1, LOC100765374, Polr2h, Tent2, Polr2g, Polr3d, Polr1c, LOC100761930, Nqo1, Polr2a, Polr3c, Polr1d, Papolb, Rad1, Rad9a, Trex2, Trex1, Impdh1, Impdh2, Nudt16, LOC100769259, Cant1, Entpd4, LOC100765627, Nme7, Nme3, Nme6, Nme4, LOC100765914, Nt5c2, Nt5c, Nt5c1b, Nt5c1a, Nt5c3a, Nt5e, Nt5m, Ntpcr, Pnp, Xdh, Uckl1, Rrm1, Rrm2b, Rrm2, Tyms, Txnrd1, Txnrd3, Uxs1

Subsystem: NUCLEOTIDE METABOLISM